Pathway: Homologous recombination - Secondary endosymbiont of Heteropsylla cubana
KEGG pathway sehc03440
Organism: Secondary endosymbiont of Heteropsylla cubana (Prokaryotes > Bacteria > Enterobacteria > unclassified aphid symbionts)
Genes are placed on KEGG's reference pathway by orthology. The organism may not use every step.
Class: Genetic Information Processing > Replication and repair

## Genes
  A35E_00540: single stranded DNA-binding protein [K03111]
  A35E_00162: DNA polymerase I [K02335; EC 2.7.7.7]
  A35E_00059: DNA helicase/exodeoxyribonuclease V, beta subunit [K03582; EC 3.1.11.5]
  A35E_00429: DNA helicase/exodeoxyribonuclease V, gamma subunit [K03583; EC 3.1.11.5]
  A35E_00058: DNA helicase/exodeoxyribonuclease V, alpha subunit [K03581; EC 3.1.11.5]
  A35E_00510: DNA-directed DNA polymerase III PolC [K02337; EC 2.7.7.7]
  A35E_00002: DNA polymerase III, beta subunit [K02338; EC 2.7.7.7]
  A35E_00430: DNA polymerase III, subunit gamma/tau [K02343; EC 2.7.7.7]
  A35E_00271: DNA polymerase III, delta subunit [K02340; EC 2.7.7.7]
  A35E_00603: DNA polymerase III, gamma/tau subunit [K02341; EC 2.7.7.7]
  A35E_00418: DNA polymerase III, epsilon subunit [K02342; EC 2.7.7.7]
  A35E_00335: DNA polymerase III, chi subunit [K02339; EC 2.7.7.7]
  A35E_00197: DNA polymerase III, psi subunit [K02344; EC 2.7.7.7]
  A35E_00348: replication restart DNA helicase PriA [K04066; EC 5.6.2.4]
  A35E_00128: primosomal replication protein N [K02686]
